Phenylpropanoid biosynthesis in Salmonella enterica subsp enterica serovar Paratyphi C strain
Subsystem of AGORA2 Salmonella enterica subsp enterica serovar Paratyphi C strain, a genome-scale metabolic model of Salmonella enterica subsp enterica serovar Paratyphi C strain, version 2.01. It holds 4 reactions and 2 genes.

- Coniferaldehyde + H2O + NADP+ <-> Ferulate + 2 H+ + NADPH in the cytosol. Coniferyl aldehyde:NADP oxidoreductase, encoded by SPC_RS09740 or WP_000173208.1.
- Coniferaldehyde + H2O + NAD+ <-> Ferulate + 2 H+ + NADH in the cytosol. Coniferyl aldehyde:NAD oxidoreductase, encoded by SPC_RS09740 or WP_000173208.1.
- H2O + NADP+ + Sinapaldehyde <-> 2 H+ + NADPH + Sinapate in the cytosol. sinapoyl aldehyde:NADP oxidoreductase, encoded by SPC_RS09740 or WP_000173208.1.
- H2O + NAD+ + Sinapaldehyde <-> 2 H+ + NADH + Sinapate in the cytosol. sinapoyl aldehyde:NAD oxidoreductase, encoded by SPC_RS09740 or WP_000173208.1.

Genes: SPC_RS09740, WP_000173208.1